Vitamin B6 metabolism in Chlamydomonas reinhardtii
Subsystem of Model Exported from COBRA Toolbox (arendma/COMMIT), a genome-scale metabolic model of Chlamydomonas reinhardtii. It holds 13 reactions and 12 genes.

1. Pyridoxal 5-phosphate synthase (PYDXS), EC 4.3.3.6
   D-glyceraldehyde 3-phosphate + L-Glutamine + D-Ribulose 5-phosphate => L-Glutamate + H+ + 3 H2O + Phosphate + Pyridoxal phosphate  (cytosol)
   Genes: Cre15.g643550.t1.2 and Cre03.g167051.t1.2

2. Pyridoxal-5'-phosphate phosphohydrolase (PYDXPP), EC 3.1.3.74
   H2O + Pyridoxal phosphate => Phosphate + Pyridoxal  (cytosol)
   Genes: Cre03.g168700.t1.2 or Cre10.g438100.t1.2 or Cre06.g271400.t1.1

3. Pyridoxine:NADP+ 4-oxidoreductase (PYDXOR), EC 1.1.1.65
   H+ + NADPH + Pyridoxal <=> NADP+ + Pyridoxine  (cytosol)
   Genes: Cre11.g467622.t1.1

4. ATP:pyridoxine 5'-phosphotransferase (PYDXNK), EC 2.7.1.35
   ATP + Pyridoxine => ADP + H+ + Pyridoxine phosphate  (cytosol)
   Genes: Cre03.g173800.t1.2 or Cre03.g173800.t2.1

5. Pyridoxine 5-phosphate:oxygen oxidoreductase (PDX5POi), EC 1.4.3.5
   O2 + Pyridoxine phosphate => Hydrogen peroxide + Pyridoxal phosphate  (cytosol)
   Genes: Cre02.g095100.t1.1 or Cre08.g378200.t1.2

6. Pyridoxine-5'-phosphate phosphohydrolase (PDXPP), EC 3.1.3.74
   H2O + Pyridoxine phosphate => Phosphate + Pyridoxine  (cytosol)
   Genes: Cre03.g168700.t1.2 or Cre10.g438100.t1.2 or Cre06.g271400.t1.1

7. Pyridoxine:oxygen oxidoreductase (deaminating) (PYDXNO), EC 1.1.3.12, 1.4.3.5
   O2 + Pyridoxine => Hydrogen peroxide + Pyridoxal  (cytosol)
   Genes: Cre02.g095100.t1.1 or Cre08.g378200.t1.2

8. Pyridoxal:oxygen 4-oxidoreductase (PYDXDH), EC 1.2.3.8
   H2O + O2 + Pyridoxal => 4-Pyridoxate + H+ + Hydrogen peroxide  (cytosol)
   Genes: Cre11.g467688.t1.1 or Cre11.g467688.t2.1

9. ATP:pyridoxal 5'-phosphotransferase (PYDXK), EC 2.7.1.35
   ATP + Pyridoxal => ADP + H+ + Pyridoxal phosphate  (cytosol)
   Genes: Cre03.g173800.t1.2 or Cre03.g173800.t2.1

10. Pyridoxamine-5'-phosphate:oxygen oxidoreductase (deaminating) (PYAM5PO), EC 1.4.3.5
   H2O + O2 + Pyridoxamine phosphate => Hydrogen peroxide + Ammonium + Pyridoxal phosphate  (cytosol)
   Genes: Cre02.g095100.t1.1 or Cre08.g378200.t1.2

11. Pyridoxamine-5'-phosphate phosphohydrolase (PYAMPP)
   H2O + Pyridoxamine phosphate => Phosphate + Pyridoxamine  (cytosol)
   Genes: Cre03.g168700.t1.2 or Cre10.g438100.t1.2 or Cre06.g271400.t1.1

12. ATP:pyridoxal 5'-phosphotransferase (PYDAMK), EC 2.7.1.35
   ATP + Pyridoxamine => ADP + H+ + Pyridoxamine phosphate  (cytosol)
   Genes: Cre03.g173800.t1.2 or Cre03.g173800.t2.1

13. Pyridoxamine:oxygen oxidoreductase (deaminating) (PYDXO), EC 1.4.3.5
   H2O + O2 + Pyridoxamine => Hydrogen peroxide + Ammonium + Pyridoxal  (cytosol)
   Genes: Cre02.g095100.t1.1 or Cre08.g378200.t1.2